Bifidobacterium longum NCC2705 (ModelSEED/ProjectNotebooks), a genome-scale metabolic model of Bifidobacterium longum NCC2705: subsystems with one or two reactions
The model file names no subsystems; reactions are grouped by the subsystem or pathway that their identifiers have in BiGG, VMH, KEGG or MetaCyc, so a group may be only a fragment of its pathway.

1. ATP:lipoate adenylyltransferase, EC 2.7.7.63
   ATP + Lipoate + H+ ⇌ Lipoyl-AMP + PPi  (cytosol)
   Genes: peg_1155
Subsystem: Lipoic acid metabolism

1. Palmitate:CoA ligase (AMP-forming), EC 6.2.1.3
   Palmitate + ATP + H+ + CoA → Palmitoyl-CoA + AMP + PPi  (cytosol)
   Genes: peg_1662 or peg_240 or peg_802 or peg_1427
2. malonyl-ACP:[acyl-carrier-protein] transferase, EC 2.3.1.39, 2.3.1.85, 2.3.1.86
   ACP + Malonyl-CoA ⇌ Malonyl-acyl-carrierprotein- + CoA  (cytosol)
   Genes: GAP
Subsystem: Fatty acid biosynthesis

1. dihydoorotic acid dehydrogenase (quinone8), EC 1.3.3.1, 1.3.5.2
   Ubiquinone-8 + S-Dihydroorotate → Orotate + Ubiquinol-8  (cytosol)
   Genes: peg_1197 or peg_735 or peg_736
Subsystem: superpathway of histidine, purine, and pyrimidine biosynthesis

1. carbamate hydro-lyase, EC 3.5.1.110, 4.2.1.104
   2 H+ + Carbamate ⇌ NH3 + CO2  (cytosol)
   Genes: none (spontaneous)
2. Carbonic acid hydro-lyase, EC 4.2.1.1
   H+ + H2CO3 ⇌ H2O + CO2  (cytosol)
   Genes: peg_570
Subsystem: Nitrogen metabolism

1. 1,4-dihydroxy-2-naphthoate octaprenyltransferase, EC 2.5.1.74
   1-4-Dihydroxy-2-naphthoate + H+ + Farnesylfarnesylgeraniol → 2-Demethylmenaquinol 8 + CO2 + PPi  (cytosol)
   Genes: peg_1572
2. GTP 7,8-8,9-dihydrolase, EC 3.5.4.16
   H2O + GTP → 7,8-Dihydroneopterin 3'-triphosphate + Formate + H+  (cytosol)
   Genes: peg_1601
Subsystem: superpathway of chorismate metabolism

1. L-Alanine racemase, EC 5.1.1.1
   L-Alanine ⇌ D-Alanine  (cytosol)
   Genes: peg_1085
2. D-AlanineD-Alanine ligase (ADP-forming), EC 6.3.2.4
   ATP + 2 D-Alanine → Ala-Ala + H+ + ADP + Phosphate  (cytosol)
   Genes: peg_317
Subsystem: D-Alanine metabolism

1. 6-Amino-2-oxohexanoate cyclation
   2-Oxo-6-aminocaproate → delta1-Piperideine-2-carboxylate + H2O + H+  (cytosol)
   Genes: none (spontaneous)
Subsystem: Lysine degradation

1. D-Glucose-6-phosphate:NADP+ 1-oxoreductase, EC 1.1.1.363, 1.1.1.49
   NADP + D-glucose-6-phosphate ⇌ 6-phospho-D-glucono-1-5-lactone + NADPH + H+  (cytosol)
   Genes: peg_410
Subsystem: pentose phosphate pathway (oxidative branch) I

1. Biotin:CoA ligase (AMP-forming), EC 6.2.1.11, 6.3.4.10, 6.3.4.11
   Biotinyl-5-AMP + PPi → ATP + BIOT + H+  (cytosol)
   Genes: peg_1456
Subsystem: Biotin metabolism

1. L-Aspartate-4-semialdehyde hydro-lyase (adding pyruvate and, EC 4.2.1.52
   Pyruvate + L-Aspartate4-semialdehyde → 2 H2O + H+ + Dihydrodipicolinate  (cytosol)
   Genes: peg_1129
Subsystem: L-lysine biosynthesis I

1. UDP-N-acetylglucosamine:undecaprenylphosphate N-acetylglucosamine -1-phosphate transferase, EC 2.7.8.33
   UDP-N-acetylglucosamine + Undecaprenylphosphate ⇌ Undecaprenyl diphospho N-acetyl-glucosamine + UMP  (cytosol)
   Genes: peg_1636
Subsystem: enterobacterial common antigen biosynthesis

1. D-Fructose 1-phosphate D-glyceraldehyde-3-phosphate-lyase, EC 4.1.2.13
   D-fructose-1-phosphate ⇌ D-Glyceraldehyde + Glycerone-phosphate  (cytosol)
   Genes: peg_505
Subsystem: Fructose and mannose metabolism

1. D-Fructose-1,6-bisphosphate D-glyceraldehyde-3-phosphate-lyase, EC 4.1.2.13
   D-fructose-1,6-bisphosphate ⇌ Glycerone-phosphate + Glyceraldehyde3-phosphate  (cytosol)
   Genes: peg_505
Subsystem: Methane metabolism

1. 2-Aminoadipate 6-semialdehyde, EC 1.4.1.18
   2-Aminoadipate 6-semialdehyde → H2O + H+ + delta1-Piperideine-6-L-carboxylate  (cytosol)
   Genes: none (spontaneous)
Subsystem: Tropane, piperidine and pyridine alkaloid biosynthesis

1. Farnesyl diphosphate:Isopentenyl diphosphate farnesyl transferase, EC 2.5.1.-
   Isopentenyldiphosphate + Farnesyldiphosphate → PPi + trans,trans,cis-Geranylgeranyl diphosphate  (cytosol)
   Genes: peg_99
Subsystem: rubber biosynthesis

1. succinate dehydrogenase (irreversible), EC 1.3.5.1, 1.3.99.1
   Ubiquinone-8 + Succinate ⇌ Fumarate + Ubiquinol-8  (cytosol)
   Genes: peg_881 and peg_882
Subsystem: aerobic respiration I (cytochrome c)

1. fatty-acid--CoA ligase (octadecanoate), EC 6.2.1.3
   ATP + ocdca + H+ + CoA → AMP + PPi + strcoa  (cytosol)
   Genes: peg_1662 or peg_240 or peg_802 or peg_1427
2. fatty-acid--CoA ligase (tetradecanoate), EC 6.2.1.3
   ATP + H+ + Myristic acid + CoA → Myristoyl-CoA + AMP + PPi  (cytosol)
   Genes: peg_1662 or peg_240 or peg_802 or peg_1427
Subsystem: long-chain fatty acid activation

1. membrane alanyl aminopeptidase, EC 3.4.11.1, 3.4.11.2, 3.4.11.23
   H2O + Cys-Gly ⇌ Glycine + L-Cysteine  (cytosol)
   Genes: peg_1647
Subsystem: Glutathione metabolism

1. myo-Inositol 1-phosphate phosphahydrolase, EC 3.1.3.25
   Inositol 1-phosphate + H2O → L-Inositol + H+ + Phosphate  (cytosol)
   Genes: peg_1710
2. myo-Inositol 4-phosphate phosphahydrolase, EC 3.1.3.25
   Inositol 4-phosphate + H2O → L-Inositol + H+ + Phosphate  (cytosol)
   Genes: peg_1710
Subsystem: Inositol phosphate metabolism

1. Glycerol:NAD+ oxidoreductase, EC 1.1.1.-, 1.1.1.1, 1.1.1.21
   NAD + Glycerol ⇌ D-Glyceraldehyde + NADH + H+  (cytosol)
   Genes: peg_1497
Subsystem: Glycerolipid metabolism

1. ATP:riboflavin 5'-phosphotransferase, EC 2.7.1.26
   ATP + Riboflavin ⇌ ADP + FMN  (cytosol)
   Genes: peg_1538
2. ATP:FMN adenylyltransferase, EC 2.7.7.2
   ATP + FMN → PPi + FAD  (cytosol)
   Genes: peg_1538
Subsystem: Riboflavin metabolism

1. L-Glutamate:tRNA(Glu) ligase (AMP-forming), EC 6.1.1.17, 6.1.1.24
   tRNA-Glu + ATP + H+ + L-Glutamate → AMP + PPi + L-Glutamyl-tRNA-Glu  (cytosol)
   Genes: peg_433
2. Fe(II):oxygen oxidoreductase, EC 1.16.3.1
   O2 + 4 Fe2+ + 4 H+ ⇌ 4 fe3 + 2 H2O  (cytosol)
   Genes: peg_572
Subsystem: Porphyrin and chlorophyll metabolism

1. S-(5-deoxy-D-ribos-5-yl)-L-homocysteine homocysteine-lyase, EC 4.4.1.21
   S-Ribosylhomocysteine ⇌ Homocysteine + 4-5-dihydroxy-2-3-pentanedione  (cytosol)
   Genes: peg_1088
Subsystem: S-adenosyl-L-methionine cycle I

1. acetaldehyde:NAD+ oxidoreductase (CoA-acetylating), EC 1.2.1.10
   NAD + Acetaldehyde + CoA ⇌ NADH + H+ + Acetyl-CoA  (cytosol)
   Genes: peg_1497
2. L-Phenylalanine:2-oxoglutarate aminotransferase, EC 2.6.1.1, 2.6.1.5, 2.6.1.57
   2-Oxoglutarate + L-Phenylalanine ⇌ Phenylpyruvate + L-Glutamate  (cytosol)
   Genes: peg_1228
Subsystem: Phenylalanine metabolism

1. Acetyl-CoA:orthophosphate acetyltransferase, EC 2.3.1.8
   H+ + Acetyl-CoA + Phosphate ⇌ Acetylphosphate + CoA  (cytosol)
   Genes: peg_909
2. ATP:acetate phosphotransferase, EC 2.7.2.1, 2.7.2.15
   Acetate + ATP + H+ ⇌ Acetylphosphate + ADP  (cytosol)
   Genes: peg_910
Subsystem: Taurine and hypotaurine metabolism

1. Succinate:(acceptor) oxidoreductase, EC 1.3.99.1
   Succinate + FAD ⇌ FADH2 + Fumarate  (cytosol)
   Genes: peg_881 and peg_882
Subsystem: Carbon fixation pathways in prokaryotes

1. 4-Methyl-2-oxopentanoate:NAD+ oxidoreductase, EC 1.2.1.25
   4MOP + NAD + CoA ⇌ NADH + CO2 + Isovaleryl-CoA  (cytosol)
   Genes: GAP
Subsystem: L-leucine degradation I

1. L-Aspartate 1-carboxy-lyase, EC 4.1.1.11, 4.1.1.15
   L-Aspartate + H+ → beta-Alanine + CO2  (cytosol)
   Genes: GAP
2. (R)-Pantoate:beta-alanine ligase (AMP-forming), EC 6.3.2.1
   beta-Alanine + ATP + Pantoate → AMP + PPi + PAN  (cytosol)
   Genes: GAP
Subsystem: beta-Alanine metabolism

1. UDP-N-acetyl-D-mannosamine:N-acetyl-beta-D-, EC 2.4.1.187
   UDP-N-acetyl-D-mannosamine + Undecaprenyl diphospho N-acetyl-glucosamine ⇌ N-Acetyl-beta-D-mannosaminyl-1,4-N-acetyl-D- glucosaminyldiphosphoundecaprenol + UDP  (cytosol)
   Genes: INITIAL
Subsystem: poly(ribitol phosphate) wall teichoic acid biosynthesis I (B. subtilis)

1. ATP synthase (four protons for one ATP), EC 3.6.3.14, 7.1.2.2
   4 H+ [extracellular space] + ADP [cytosol] + Phosphate [cytosol] ⇌ ATP [cytosol] + H2O [cytosol] + 3 H+ [cytosol]
   Genes: peg_330 and peg_331 and peg_332 and peg_333 and peg_327 and peg_328 and peg_329 and peg_334
Subsystem: ATP biosynthesis

1. Pyrophosphate phosphohydrolase, EC 3.6.1.1
   H2O + PPi → 2 H+ + 2 Phosphate  (cytosol)
   Genes: peg_358
Subsystem: (aminomethyl)phosphonate degradation

1. L-2-amino-3-oxobutanoate decarboxylation (spontaneous)
   L-2-Amino-acetoacetate + H+ → CO2 + Aminoacetone  (cytosol)
   Genes: none (spontaneous)
Subsystem: aminopropanol phosphate biosynthesis II

1. glycerol transport in/out via diffusion reversible
   Glycerol [cytosol] ⇌ Glycerol [extracellular space]
   Genes: peg_380
Subsystem: glycerol degradation I

1. glycinamide ribonucleotide transformylase, EC 2.1.2.-
   ATP + Formate + GAR → N-Formyl-GAR + H+ + ADP + Phosphate  (cytosol)
   Genes: peg_1044
Subsystem: superpathway of purine nucleotides de novo biosynthesis II

1. (S)-3-methyl-2-oxopentanoate:NAD+ 2-oxidoreductase, EC 1.2.1.-, 1.2.1.25
   3MOP + NAD + CoA ⇌ NADH + CO2 + 2-Methylbutyryl-CoA  (cytosol)
   Genes: GAP
Subsystem: L-isoleucine degradation I